Carbon fixation in photosynthetic organisms in Alteromonas macleodii
Subsystem of MIT1002_PriorityList_SEED_model (C-CoMP-STC/GEM-mit1002), a genome-scale metabolic model of Alteromonas macleodii. It holds 3 reactions and 3 genes.
The model file names no subsystems; reactions are grouped by the subsystem or pathway that their identifiers have in BiGG, VMH, KEGG or MetaCyc, so a group may be only a fragment of its pathway.

1. Sedoheptulose 1,7-bisphosphate D-glyceraldehyde-3-phosphate-lyase, EC 4.1.2.-, 4.1.2.13
   Sedoheptulose 1,7-bisphosphate <-> Glycerone-phosphate + D-Erythrose4-phosphate  (cytosol_0)
   Genes: MIT1002_00864

2. D Fructose 6 phosphate D glyceraldehyde 3 phosphate glycolaldehyde transferase, EC 2.2.1.1
   D-fructose-6-phosphate + Glyceraldehyde3-phosphate <-> D-Xylulose5-phosphate + D-Erythrose4-phosphate  (cytosol_0)
   Genes: MIT1002_00861

3. ATP:D-ribulose-5-phosphate 1-phosphotransferase, EC 2.7.1.19
   ATP + D-Ribulose5-phosphate -> ADP + H+ + D-Ribulose 1,5-bisphosphate  (cytosol_0)
   Genes: MIT1002_03965

Genes: MIT1002_00864, MIT1002_00861, MIT1002_03965